# Phosphonate and phosphinate metabolism - Brucella canis HSK A52141
KEGG pathway bsk00440
Organism: Brucella canis HSK A52141 (Prokaryotes > Bacteria > Alphaproteobacteria > Brucella)
The steps and any description are KEGG's general ones. This genome's genes are matched to them by orthology.
Class: Metabolism > Metabolism of other amino acids

## Reactions
alpha-D-Ribose 1-methylphosphonate 5-triphosphate => alpha-D-Ribose 1-methylphosphonate 5-phosphate. alpha-D-Ribose 1-methylphosphonate 5-triphosphate + H2O <=> alpha-D-Ribose 1-methylphosphonate 5-phosphate + Diphosphate (R10186, EC 3.6.1.63). Catalysed by alpha-D-ribose 1-methylphosphonate 5-triphosphate diphosphatase: BCA52141_I0350.
alpha-D-Ribose 1,2-cyclic phosphate 5-phosphate => D-Ribose 1,5-bisphosphate. alpha-D-Ribose 1,2-cyclic phosphate 5-phosphate + H2O <=> D-Ribose 1,5-bisphosphate (R10205, EC 3.1.4.55). Catalysed by phosphoribosyl 1,2-cyclic phosphate phosphodiesterase: BCA52141_I0137.
